AGORA2 Streptococcus pneumoniae England14 9: Pentose and glucuronate interconversions
Organism: Streptococcus pneumoniae England14 9
6 reactions and 4 genes.

- L-arabinitol + NADP+ <-> L-arabinose + H+ + NADPH in the cytosol. L-arabinitol:NADP oxidoreductase (EC 1.1.1.21), encoded by CN75_RS09800.
- L-arabinose <-> L-Ribulose in the cytosol. L-arabinose isomerase (EC 5.3.1.4), no gene assigned.
- 2-Dehydro-3-deoxy-D-gluconate + ATP -> 2-Dehydro-3-deoxy-D-gluconate 6-phosphate + ADP + H+ in the cytosol. 2-dehydro-3-deoxygluconokinase (EC 2.7.1.178, 2.7.1.45), encoded by CN75_RS04615.
- L-Ribulose 5-phosphate <-> L-Xylulose 5-phosphate in the cytosol. L-ribulose-5-phosphate 3-epimerase (EC 5.1.3.22, 5.-.-.-), encoded by 1069625.3.1871_38.peg.
- L-Ribulose 5-phosphate <-> D-xylulose 5-phosphate(2-) in the cytosol. L-ribulose-phosphate 4-epimerase (EC 5.1.3.4), encoded by CN75_RS12560.
- aldehydo-D-xylose <-> D-xylulose in the cytosol. xylose isomerase (EC 5.3.1.5), no gene assigned.